Starch and sucrose metabolism in Selenomonas artemidis (metagenomic species pangenome msp_0603c)
Subsystem of Gut microbiome atlas model msp_0603c, a genome-scale metabolic model of Selenomonas artemidis (metagenomic species pangenome msp_0603c). It holds 12 reactions.
The model file names no subsystems; reactions are grouped by the subsystem or pathway that their identifiers have in BiGG, VMH, KEGG or MetaCyc, so a group may be only a fragment of its pathway.

reaction | equation | compartment | EC | gene rule | PMID
rxn01966: alpha,alpha-Trehalose:orthophosphate beta-D-glucosyltransferase | Phosphate + H+ + TRHL <-> D-Glucose + beta-D-Glucose 1-phosphate | cytosol | 2.4.1.64 | - | -
rxn08126: Amylomaltase (maltotriose) | Maltose + Amylotriose <-> D-Glucose + Maltotetraose | cytosol | 2.4.1.25 | - | -
rxn08127: Amylomaltase (maltotetraose) | Maltose + Maltotetraose <-> D-Glucose + Maltopentaose | cytosol | 2.4.1.25 | - | -
rxn08128: Amylomaltase (maltopentaose) | Maltose + Maltopentaose <-> D-Glucose + Maltohexaose | cytosol | 2.4.1.25 | - | -
rxn01967: beta-D-Glucose 1-phosphate 1,6-phosphomutase | beta-D-Glucose 1-phosphate <-> beta-D-Glucose 6-phosphate | cytosol | 5.4.2.6 | - | -
rxn05899: Protein-N(pai)-phosphohistidine:sugar N(pai)-phosphotransferase | H+ + Sucrose + Protein N-pros-phosphohistidine -> 6-Phosphosucrose + Protein histidine | cytosol | 2.7.1.69 | - | -
rxn02760: Sucrose 6-phosphate fructohydrolase | H2O + 6-Phosphosucrose -> D-glucose-6-phosphate + D-Fructose | cytosol | 3.2.1.26 | - | -
rxn06096: 1,4-alpha-D-Glucan:orthophosphate alpha-D-glucosyltransferase | Phosphate + H+ + Starch <-> Glucose-1-phosphate + Amylose | cytosol | 2.4.1.1 | - | -
rxn00695: ATP:alpha-D-glucose-1-phosphate adenyltransferase | ATP + Glucose-1-phosphate <-> PPi + ADPglucose | cytosol | 2.7.7.27 | - | -
rxn06097: 1,4-alpha-D-Glucan maltohydrolase | Starch -> 4 D-Glucose + Maltose | cytosol | 3.2.1.2 | - | -
rxn00022: alpha-D-Glucoside glucohydrolase | H2O + Maltose -> 2 D-Glucose | cytosol | 3.2.1.20 | - | -
rxn06592: Protein-N(pai)-phosphohistidine:sugar N(pai)-phosphotransferase | H+ + Maltose + Protein N-pros-phosphohistidine -> maltose-6-phosphate + Protein histidine | cytosol | 2.7.1.69 | - | -